Cardiolipin Biosynthesis CL(20:5(5Z,8Z,11Z,14Z,17Z)/20:5(5Z,8Z,11Z,14Z,17Z)/16:1(9Z)/16:1(9Z)) (SMP0252100)

Organism: Homo sapiens
Category: Metabolite Pathway / Metabolic

Description:
Cardiolipin (CL) is an important component of the inner mitochondrial membrane where it constitutes about 20% of the total lipid composition. It is essential for the optimal function of numerous enzymes that are involved in mitochondrial energy metabolism (Wikipedia). Cardiolipin biosynthesis occurs mainly in the mitochondria, but there also exists an alternative synthesis route for CDP-diacylglycerol that takes place in the endoplasmic reticulum. This second route may supplement this pathway. All membrane-localized enzymes are coloured dark green in the image. First, dihydroxyacetone phosphate (or glycerone phosphate) from glycolysis is used by the cytosolic enzyme glycerol-3-phosphate dehydrogenase [NAD(+)] to synthesize sn-glycerol 3-phosphate. Second, the mitochondrial outer membrane enzyme glycerol-3-phosphate acyltransferase esterifies an acyl-group to the sn-1 position of sn-glycerol 3-phosphate to form 1-acyl-sn-glycerol 3-phosphate (lysophosphatidic acid or LPA). Third, the enzyme 1-acyl-sn-glycerol-3-phosphate acyltransferase converts LPA into phosphatidic acid (PA or 1,2-diacyl-sn-glycerol 3-phosphate) by esterifying an acyl-group to the sn-2 position of the glycerol backbone. PA is then transferred to the inner mitochondrial membrane to continue cardiolipin synthesis. Fourth, magnesium-dependent phosphatidate cytidylyltransferase catalyzes the conversion of PA into CDP-diacylglycerol. Fifth, CDP-diacylglycerol--glycerol-3-phosphate 3-phosphatidyltransferase synthesizes phosphatidylglycerophosphate (PGP). Sixth, phosphatidylglycerophosphatase and protein-tyrosine phosphatase dephosphorylates PGP to form phosphatidylglycerol (PG). Last, cardiolipin synthase catalyzes the synthesis of cardiolipin by transferring a phosphatidyl group from a second CDP-diacylglycerol to PG. It requires a divalent metal cation cofactor.

Reactions among these elements:
1. Dihydroxyacetone phosphate + NADH => Glycerol 3-phosphate + NAD; enzyme: Glycerol-3-phosphate dehydrogenase [NAD(+)], cytoplasmic (GPD1)
2. CDP-DG(20:5(5Z,8Z,11Z,14Z,17Z)/20:5(5Z,8Z,11Z,14Z,17Z)) + Glycerol 3-phosphate => PGP(20:5(5Z,8Z,11Z,14Z,17Z)/20:5(5Z,8Z,11Z,14Z,17Z)) + Cytidine monophosphate; enzyme: CDP-diacylglycerol--glycerol-3-phosphate 3-phosphatidyltransferase, mitochondrial
3. Eicosapentaenoyl-CoA + Glycerol 3-phosphate => Coenzyme A + LysoPA(20:5(5Z,8Z,11Z,14Z,17Z)/0:0); enzyme: Glycerol-3-phosphate acyltransferase (GPAM)
4. LysoPA(20:5(5Z,8Z,11Z,14Z,17Z)/0:0) + Eicosapentaenoyl-CoA => Coenzyme A + PA(20:5(5Z,8Z,11Z,14Z,17Z)/20:5(5Z,8Z,11Z,14Z,17Z)); enzyme: 1-Acyl-sn-glycerol-3-phosphate acyltransferase epsilon

Proteins:
Glycerol-3-phosphate dehydrogenase [NAD(+)], cytoplasmic (GPD1, P21695); 1-Acyl-sn-glycerol-3-phosphate acyltransferase epsilon (AGPAT5, Q9NUQ2); Phosphatidate cytidylyltransferase 2 (CDS2, O95674); CDP-diacylglycerol--glycerol-3-phosphate 3-phosphatidyltransferase, mitochondrial (PGS1, Q32NB8); Phosphatidylglycerophosphatase and protein-tyrosine phosphatase 1 (PTPMT1, Q8WUK0); Cardiolipin synthase (CRLS1, Q9UJA2); Glycerol-3-phosphate acyltransferase

Genes in the diagram:
GPAM

Metabolites:
CDP-DG(16:1(9Z)/16:1(9Z)); CDP-DG(20:5(5Z,8Z,11Z,14Z,17Z)/20:5(5Z,8Z,11Z,14Z,17Z)); Coenzyme A; Cytidine monophosphate; Cytidine triphosphate; Dihydroxyacetone phosphate; Eicosapentaenoyl-CoA; Glycerol 3-phosphate; Hydrogen Ion; LysoPA(20:5(5Z,8Z,11Z,14Z,17Z)/0:0); NAD; NADH; PA(20:5(5Z,8Z,11Z,14Z,17Z)/20:5(5Z,8Z,11Z,14Z,17Z)); PG(16:0/16:0); PGP(20:5(5Z,8Z,11Z,14Z,17Z)/20:5(5Z,8Z,11Z,14Z,17Z)); Phosphate; Pyrophosphate; Water

References:
PMID 16678169, PMID 21173190, PMID 22409430, PMID 16460752, PMID 24549054, PMID 7772607, PMID 14702039, PMID 17974005